One subsystem of AGORA2 Erysipelotrichaceae nov ERR1022369, a genome-scale metabolic model of Erysipelotrichaceae nov ERR1022369, version 2.01: 14 reactions and 8 genes.

- Glyceraldehyde 3-phosphate + H+ + Pyruvate -> CO2 + 1-deoxy-D-xylulose 5-phosphate in the cytosol. 1-deoxy-D-xylulose 5-phosphate synthase (EC 4.1.3.37), encoded by ERR1022369.contigs.RAST.CDS.3632.
- 1-deoxy-D-xylulose 5-phosphate + H+ + NADPH <-> 2-C-methyl-D-erythritol 4-phosphate + NADP+ in the cytosol. 1-deoxy-D-xylulose reductoisomerase, reversible (EC 1.1.1.267), encoded by ERR1022369.contigs.RAST.CDS.3731.
- 2-C-methyl-D-erythritol 4-phosphate + CTP + H+ -> 4-(cytidine 5-diphospho)-2-C-methyl-D-erythritol + Diphosphate in the cytosol. 2-C-methyl-D-erythritol 4-phosphate cytidylyltransferase (EC 2.7.7.60), encoded by ERR1022369.contigs.RAST.CDS.1255.
- 4-(cytidine 5-diphospho)-2-C-methyl-D-erythritol + ATP -> 2-phospho-4-(cytidine 5-diphospho)-2-C-methyl-D-erythritol + ADP + H+ in the cytosol. 4-(cytidine 5-diphospho)-2-C-methyl-D-erythritol kinase (EC 2.7.1.148), encoded by ERR1022369.contigs.RAST.CDS.2046.
- 2-phospho-4-(cytidine 5-diphospho)-2-C-methyl-D-erythritol -> 2-C-methyl-D-erythritol 2,4-cyclodiphosphate + CMP in the cytosol. 2-C-methyl-D-erythritol 2,4-cyclodiphosphate synthase (EC 4.6.1.12), encoded by ERR1022369.contigs.RAST.CDS.2668.
- 2-C-methyl-D-erythritol 2,4-cyclodiphosphate + NADH -> 1-hydroxy-2-methyl-2-(E)-butenyl 4-diphosphate + H2O + NAD+ in the cytosol. 2C-methyl-D-erythritol 2,4 cyclodiphosphate dehydratase (EC 1.17.7.1), encoded by ERR1022369.contigs.RAST.CDS.3585.
- 1-hydroxy-2-methyl-2-(E)-butenyl 4-diphosphate + H+ + NADH -> Dimethylallyl diphosphate + H2O + NAD+ in the cytosol. 1-hydroxy-2-methyl-2-(E)-butenyl 4-diphosphate reductase (dmpp) (EC 1.17.1.2), encoded by ERR1022369.contigs.RAST.CDS.3581.
- 1-hydroxy-2-methyl-2-(E)-butenyl 4-diphosphate + H+ + NADPH <-> Dimethylallyl diphosphate + H2O + NADP+ in the cytosol. 4-hydroxy-3-methylbut-2-enyl diphosphate reductase (NADP), reversible (EC 1.17.1.2), encoded by ERR1022369.contigs.RAST.CDS.3581.
- 1-hydroxy-2-methyl-2-(E)-butenyl 4-diphosphate + H+ + NADH -> H2O + Isopentenyl diphosphate + NAD+ in the cytosol. 1-hydroxy-2-methyl-2-(E)-butenyl 4-diphosphate reductase (ipdp) (EC 1.17.1.2), encoded by ERR1022369.contigs.RAST.CDS.3581.
- 2-trans,6-trans,10-trans-geranylgeranyl diphosphate(3-) + Isopentenyl diphosphate -> all-trans-Pentaprenyl diphosphate + Diphosphate in the cytosol. geranylgeranyltranstransferase (EC 2.5.1.81), encoded by ERR1022369.contigs.RAST.CDS.2419.
- Isopentenyl diphosphate + all-trans-Pentaprenyl diphosphate -> all-trans-Hexaprenyl diphosphate + Diphosphate in the cytosol. trans-pentaprenyltranstransferase (EC 2.5.1.90), encoded by ERR1022369.contigs.RAST.CDS.2419.
- all-trans-Hexaprenyl diphosphate + Isopentenyl diphosphate -> all-trans-Heptaprenyl diphosphate + Diphosphate in the cytosol. trans-hexaprenyltranstransferase (EC 2.5.1.30), encoded by unknown gene and ERR1022369.contigs.RAST.CDS.2419.
- all-trans-Heptaprenyl diphosphate + Isopentenyl diphosphate -> all-trans-Octaprenyl diphosphate + Diphosphate in the cytosol. all-trans-Heptaprenyltransferase (EC 2.5.1.90), no gene assigned.
- 1-hydroxy-2-methyl-2-(E)-butenyl 4-diphosphate + H+ + NADPH -> H2O + Isopentenyl diphosphate + NADP+ in the cytosol. isopentenyl-diphosphateNAD(P)+ oxidoreductase (EC 1.17.1.2), encoded by ERR1022369.contigs.RAST.CDS.3581.

Subsystem: Terpenoid backbone biosynthesis